Bacterial secretion system - Leuconostoc mesenteroides KFRI-MG
KEGG pathway lmk03070
Organism: Leuconostoc mesenteroides KFRI-MG (Prokaryotes > Bacteria > Bacilli > Leuconostoc)
The steps and any description are KEGG's general ones. This genome's genes are matched to them by orthology.
Class: Environmental Information Processing > Membrane transport

Genes:
* LMES_0211: Preprotein translocase subunit SecE [K03073]
* LMES_1495: Preprotein translocase subunit SecG [K03075]
* LMES_0166: Preprotein translocase subunit SecY [K03076]
* LMES_0316: Preprotein translocase subunit YajC [K03210]
* LMES_1812: Preprotein translocase subunit YidC [K03217]
* LMES_1497: Preprotein translocase subunit YidC [K03217]
* LMES_0134: Preprotein translocase subunit SecA (ATPase, RNA helicase) [K03070; EC 7.4.2.8]
* LMES_1348: Signal recognition particle GTPase [K03110]
* LMES_1346: Signal recognition particle GTPase [K03106; EC 3.6.5.4]
